AGORA2 Staphylococcus aureus subsp aureus NCTC 8325: genome-scale metabolic model of Staphylococcus aureus subsp aureus NCTC 8325 (version 2.01)
AGORA2 reconstructs the metabolism of human-associated microbes: drafts from KBase/ModelSEED refined with the DEMETER pipeline (Heinken et al. 2023, PMID 36658342).

The model has 1409 reactions, 1176 metabolites and 837 genes. Metabolites by compartment: cytosol 1008, extracellular space 168.

Subsystems (reactions, genes):
- Transport, extracellular: 192, 150
- Exchange/demand reaction: 186, 106
- Glycerophospholipid metabolism: 158, 22
- Fatty acid synthesis: 124, 10
- Cell wall biosynthesis: 71, 31
- Nucleotide interconversion: 67, 30
- Valine, leucine, and isoleucine metabolism: 33, 25
- Glycolysis/gluconeogenesis: 33, 32
- Arginine and proline metabolism: 25, 28
- Ubiquinone and other terpenoid-quinone biosynthesis: 24, 11
- Folate metabolism: 24, 18
- Pyrimidine synthesis: 23, 14
- Pyruvate metabolism: 22, 26
- Glycine, serine, alanine, and threonine metabolism: 22, 23
- Citric acid cycle: 21, 22
- Pentose phosphate pathway: 20, 19
- Methionine and cysteine metabolism: 19, 21
- Peptide metabolism: 18, 3
- Histidine metabolism: 17, 16
- Reactions with no subsystem: 15, 21
- Vitamin B2 metabolism: 14, 13
- Aminosugar metabolism: 13, 16
- Vitamin B12 metabolism: 11, 3
- CoA synthesis: 11, 11
- Purine synthesis: 11, 11
- Phenylalanine metabolism: 11, 12
- Pyrimidine catabolism: 11, 5
- Purine catabolism: 10, 9
- Heme synthesis: 10, 10
- NAD metabolism: 10, 8
- Galactose metabolism: 9, 8
- Tryptophan metabolism: 9, 14
- Fatty acid oxidation: 9, 8
- Thiamine metabolism: 9, 9
- Lysine metabolism: 8, 9
- Alanine and aspartate metabolism: 8, 9
- Drug metabolism: 7, 4
- Glutamate metabolism: 7, 8
- Terpenoid backbone biosynthesis: 7, 5
- Glyoxylate and dicarboxylate metabolism: 7, 9
- Glutathione metabolism: 6, 4
- Urea cycle: 6, 7
- Cholesterol metabolism: 6, 5
- Fructose and mannose metabolism: 6, 7
- Propanoate metabolism: 5, 7
- Butanoate metabolism: 5, 4
- Biotin metabolism: 5, 6
- Squalene and cholesterol synthesis: 5, 5
- Starch and sucrose metabolism: 5, 3
- Unassigned: 5, 4
- Beta-alanine metabolism: 4, 3
- Nucleotide salvage pathway: 4, 4
- Vitamin B6 metabolism: 3, 4
- Pentose and glucuronate interconversions: 3, 3
- Tetrahydrobiopterin metabolism: 3, 2
- Naphthalene degradation: 3, 1
- Inositol phosphate metabolism: 3, 1
- Tyrosine metabolism: 3, 5
- ROS detoxification: 3, 8
- Polycyclic aromatic hydrocarbon degradation: 2, 1
- Aminobenzoate degradation: 2, 2
- Methane metabolism: 2, 2
- Oxidative phosphorylation: 2, 5
- tRNA Charging: 2, 2
- Nitrogen metabolism: 2, 1
- Sulfur metabolism: 2, 5
- Benzoate degradation: 1, 1
- Miscellaneous: 1, 0
- Selenoamino acid metabolism: 1, 1
- Biosynthesis of siderophore group nonribosomal peptides: 1, 1
- Lipoate metabolism: 1, 2
- Others: 1, 1